Starch and sucrose metabolism in an organism or community that the file does not name
Subsystem of SRR9206330.asm1 (Gibbons-Lab/2021_microbiome_course_data), a genome-scale metabolic model of an organism or community that the file does not name. It holds 7 reactions and 8 genes.
The model file names no subsystems; reactions are grouped by the subsystem or pathway that their identifiers have in BiGG, VMH, KEGG or MetaCyc, so a group may be only a fragment of its pathway.

- Cellobiose + H2O <=> 2 D-Glucose in the cytosol. Beta-glucosidase (EC 3.2.1.21, 3.2.1.74), encoded by k141_56_118.
- H2O + Maltose 6'-phosphate <=> D-Glucose 6-phosphate + D-Glucose in the cytosol. Maltose 6  phosphate glucosidase (EC 3.2.1.122), no gene assigned.
- ATP + Cellobiose + H2O => ADP + D-Glucose 6-phosphate + D-Glucose + H+ in the cytosol. Beta-glucoside kinase, encoded by k141_220_39.
- H2O + Maltose => 2 D-Glucose in the cytosol. Alpha glucosidase (EC 3.2.1.20), encoded by k141_127_50 or k141_154_13 or k141_56_162.
- Maltose + Phosphate => Beta D Glucose 1 phosphate + D-Glucose in the cytosol. Maltose phosphorylase (EC 2.4.1.8), encoded by k141_56_155.
- Beta D Glucose 1 phosphate => D-Glucose 6-phosphate in the cytosol. PGMT_2, encoded by k141_75_66.
- Maltose + Phosphate => H2O + Maltose 6'-phosphate in the cytosol. MNXR86162, encoded by k141_190_62.